Polycyclic aromatic hydrocarbon degradation in an organism or community that the file does not name
Subsystem of BPE_RA1 (Devlin-Moyer/macaw), a genome-scale metabolic model of an organism or community that the file does not name. It holds 3 reactions and 2 genes.

reaction | equation | compartment | EC | gene rule | PMID
4,5-Dihydroxyphthalate carboxy-lyase (3,4-dihydroxybenzoate-forming) | 4,5-Dihydroxyphthalate ⇌ CO2 + 3,4-Dihydroxybenzoate | system | 4.1.1.55 | BP0683 | -
phthalate,NADH:oxygen oxidoreductase (4,5-hydroxylating) | NADH + Oxygen + H+ + Phthalate ⇌ NAD+ + cis-4,5-Dihydroxycyclohexa-1(6),2-diene-1,2-dicarboxylate | system | 1.14.12.7 | BP3712 | -
4-Hydroxyphthalate carboxy-lyase | 4-Hydroxyphthalate ⇌ CO2 + 3-Hydroxybenzoate | system | 4.1.1.55 | BP0683 | -

Genes: BP0683, BP3712